Pathway: Carbon fixation pathways in prokaryotes - Wolbachia endosymbiont of Howardula sp. HA_SPA
KEGG pathway wenh00720
Organism: Wolbachia endosymbiont of Howardula sp. HA_SPA (Prokaryotes > Bacteria > Alphaproteobacteria > Wolbachia)
Genes are placed on KEGG's reference pathway by orthology. The organism may not use every step.
Only part of this genome's gene assignments is listed here.
Class: Metabolism > Energy metabolism

Reactions
Succinate <=> Fumarate. Quinone + Succinate <=> Hydroquinone + Fumarate (R02164, EC 1.3.5.1). Catalysed by succinate dehydrogenase flavoprotein subunit: sdhA (MC061_01485); succinate dehydrogenase iron-sulfur subunit: sdhB (MC061_01310); succinate dehydrogenase cytochrome b subunit: sdhC (MC061_02390); succinate dehydrogenase membrane anchor subunit: sdhD (MC061_02395).
Fumarate <=> (S)-Malate. (S)-Malate <=> Fumarate + H2O (R01082, EC 4.2.1.2). Catalysed by fumarate hydratase, class II: fumC (MC061_00405).
Pyruvate => Phosphoenolpyruvate. ATP + Pyruvate + Orthophosphate <=> AMP + Phosphoenolpyruvate + Diphosphate (R00206, EC 2.7.9.1). Catalysed by pyruvate, orthophosphate dikinase: ppdK (MC061_01290).
Oxaloacetate => (S)-Malate. (S)-Malate + NAD+ <=> Oxaloacetate + NADH + H+ (R00342, EC 1.1.1.37). Catalysed by malate dehydrogenase: mdh (MC061_00910).
Succinate => Succinyl-CoA. ATP + Succinate + CoA <=> ADP + Orthophosphate + Succinyl-CoA (R00405, EC 6.2.1.5). Catalysed by succinyl-CoA synthetase alpha subunit: sucD (MC061_01840); succinyl-CoA synthetase beta subunit: sucC (MC061_01845).
